Path2Models BMID000000141851: alpha-Linolenic acid metabolism
Organism: Opitutus terrae (strain DSM 11246 / PB90-1)
1 reaction and 1 gene.
The model assigns no subsystems; reactions are grouped by the KEGG pathway of their KEGG reaction, so a group may be only a fragment of its pathway. Arrows are two-way because the pipeline did not curate directions.

1. R07859 (MNXR48832_i), EC 3.1.1.4
   alpha-linolenate + 1-acylglycerophosphocholine ⇌ a 1,2-diacyl-sn-glycero-3-phosphocholine + H2O  (intracellular)
   Genes: MetaCyc_GHBR_937_MONOMER